Nucleotide salvage pathway in Bifidobacterium breve MCC 0476
Subsystem of AGORA2 Bifidobacterium breve MCC 0476, a genome-scale metabolic model of Bifidobacterium breve MCC 0476, version 2.01. It holds 4 reactions and 3 genes.

reaction | equation | compartment | EC | gene rule | PMID
ADPT: Adenine Phosphoribosyltransferase | Adenine + 5-Phospho-alpha-D-ribose 1-diphosphate -> AMP + Diphosphate | cytosol | 2.4.2.7, 2.4.2.8 | BBM0476_RS04940 | -
GUAPRT: Guanine Phosphoribosyltransferase | Guanine + 5-Phospho-alpha-D-ribose 1-diphosphate -> GMP + Diphosphate | cytosol | 2.4.2.22, 2.4.2.7, 2.4.2.8 | BBM0476_RS01390 | -
HXPRT: Hypoxanthine Phosphoribosyltransferase (Hypoxanthine) | Hypoxanthine + 5-Phospho-alpha-D-ribose 1-diphosphate -> IMP + Diphosphate | cytosol | 2.4.2.8 | BBM0476_RS01390 | -
UPPRT: uracil phosphoribosyltransferase | 5-Phospho-alpha-D-ribose 1-diphosphate + uracil -> Diphosphate + UMP | cytosol | 2.4.2.9 | BBM0476_RS02665 and unknown gene | -

Genes: BBM0476_RS04940, BBM0476_RS01390, BBM0476_RS02665